Path2Models BMID000000141854: Caprolactam degradation
Organism: Bacillus anthracis (strain A0248)
1 reaction and 1 gene.
The model assigns no subsystems; reactions are grouped by the KEGG pathway of their KEGG reaction, so a group may be only a fragment of its pathway. Arrows are two-way because the pipeline did not curate directions.

1. (S)-3-hydroxyacyl-CoA:NAD+ oxidoreductase (MNXR60328_i), EC 1.1.1.157, 1.1.1.35
   H(+) + NADH(2-) + 3-oxoadipyl-CoA(5-) <=> 3-hydroxyadipyl-CoA + NAD(+)  (intracellular)
   Genes: BAA_5613